glycine betaine degradation I in [Clostridium] innocuum
Subsystem of I46 (AGStecher/OMM12-Resource), a genome-scale metabolic model of [Clostridium] innocuum. It holds 5 reactions and 3 genes.

1. L-serine ammonia-lyase, EC 4.3.1.17, 4.2.1.13
   L-Serine => Pyruvate + NH3  (cytosol)
   Genes: QQR26764_1 or QQR27171_1
   KEGG R00220, R00223; MetaNetX MNXR104339

2. L-Serine hydro-lyase (deaminating), EC 4.3.1.17, 4.2.1.13
   L-Serine <=> H2O + Dehydroalanine  (cytosol)
   Genes: QQR26764_1 or QQR27171_1
   KEGG R00590; MetaNetX MNXR104344

3. 2-Aminoacrylate aminohydrolase, EC 4.3.1.17, 4.2.1.13
   H2O + Dehydroalanine => Pyruvate + NH3  (cytosol)
   Genes: QQR26764_1 or QQR27171_1
   KEGG R08698; MetaNetX MNXR94778

4. 5,10-Methylenetetrahydrofolate:glycine hydroxymethyltransferase, EC 2.1.2.1
   H2O + Glycine + 5-10-Methylenetetrahydrofolate <=> L-Serine + Tetrahydrofolate  (cytosol)
   Genes: QQR28141_1
   KEGG R00945; MetaNetX MNXR100142

5. 5,10-methylenetetrahydromethanopterin:glycine hydroxymethyltransferase, EC 2.1.2.1
   L-Serine + H4MPT => H2O + Glycine + 5,10-Methylenetetrahydromethanopterin  (cytosol)
   Genes: QQR28141_1 Closed in the default model.

Genes: QQR26764_1, QQR27171_1, QQR28141_1